24_shewanella_putrefaciens_gca_900636855 (hariszaf/metabolic_toy_model), a genome-scale metabolic model of an organism or community that the file does not name: subsystems with one or two reactions
The model file names no subsystems; reactions are grouped by the subsystem or pathway that their identifiers have in BiGG, VMH, KEGG or MetaCyc, so a group may be only a fragment of its pathway.

- H2O + Isochorismate => Pyruvate + 2,3-Dihydroxy-2,3-dihydrobenzoate in the cytosol. Isochorismate pyruvate-hydrolase (EC 3.3.2.1), encoded by ENSB:rw7mo5bzVAbIuXf or ENSB:oYpGh4bSj3RU6Re.
Subsystem: Biosynthesis of siderophore group nonribosomal peptides

- S-Ribosylhomocysteine => Homocysteine + 4-5-dihydroxy-2-3-pentanedione in the cytosol. S-ribosylhomocysteine lyase (EC 4.4.1.21), encoded by ENSB:FaPlxv3I_sJsoa2.
Subsystem: S-adenosyl-L-methionine cycle I

- Glycerol-3-phosphate + Ubiquinone-8 => Glycerone-phosphate + Ubiquinol-8 in the cytosol. sn-glycerol 3-phosphate:ubiquinone-8 oxidoreductase (EC 1.1.5.3, 1.1.99.5), encoded by ENSB:Z0umAHpMUSD0hnH.
- Glycerol-3-phosphate + 2-Demethylmenaquinone 8 => Glycerone-phosphate + 2-Demethylmenaquinol 8 in the cytosol. anaerobic glycerol-3-phosphate dehydrogenase (EC 1.1.5.3, 1.1.99.5), encoded by ENSB:Z0umAHpMUSD0hnH.
Subsystem: glycerol-3-phosphate to cytochrome bo oxidase electron transfer

- D-Arabinose5-phosphate <=> D-Ribulose5-phosphate in the cytosol. D-arabinose-5-phosphate aldose-ketose-isomerase (EC 5.3.1.13), encoded by ENSB:2N2VIkfo6Ong-2V.
Subsystem: superpathway of (Kdo)2-lipid A biosynthesis

- H2O + PPi => 2 Phosphate + H+ in the cytosol. diphosphate phosphohydrolase (EC 3.6.1.1), encoded by ENSB:jY5d3jjNDKHve2_.
Subsystem: (aminomethyl)phosphonate degradation

- ATP + Acetate <=> ADP + Acetylphosphate in the cytosol. ATP:acetate phosphotransferase (EC 2.7.2.1, 2.7.2.15), encoded by ENSB:I8KoMKZykf1NhZG.
- Phosphate + Acetyl-CoA <=> CoA + Acetylphosphate in the cytosol. acetyl-CoA:phosphate acetyltransferase (EC 2.3.1.8), encoded by ENSB:cGSTd84JMk1sFqE.
Subsystem: Taurine and hypotaurine metabolism

- H2O + Inositol 1-phosphate => Phosphate + L-Inositol in the cytosol. 1D-myo-Inositol 1-phosphate phosphohydrolase (EC 3.1.3.25), encoded by ENSB:zMC9aeTCl3ao-3E.
- H2O + Inositol 4-phosphate => Phosphate + L-Inositol in the cytosol. 1D-myo-Inositol 4-phosphate phosphohydrolase (EC 3.1.3.25), encoded by ENSB:zMC9aeTCl3ao-3E.
Subsystem: Inositol phosphate metabolism

- H2O + Lauroyl-CoA => CoA + H+ + ddca in the cytosol. lauroyl-CoA hydrolase (EC 3.1.2.2), encoded by ENSB:exX_y0ozQWzuYTR.
Subsystem: sporopollenin precursors biosynthesis

- O2 + Homogentisate => H+ + 4-Maleylacetoacetate in the cytosol. Homogentisate:oxygen 1,2-oxidoreductase (decyclizing) (EC 1.13.11.5), encoded by ENSB:p3qahOSodDGc-lr.
- H+ + Fumarate + Acetoacetate <=> H2O + Fumarylacetoacetate in the cytosol. 4-fumarylacetoacetate fumarylhydrolase (EC 3.7.1.2), encoded by ENSB:X1f2WzLy1Qfplr8.
Subsystem: Tyrosine metabolism

- L-Glutamate + L-3-Cyanoalanine <=> H2O + gamma-Glutamyl-beta-cyanoalanine in the cytosol. (5-Glutamyl)-peptide:amino-acid 5-glutamyltransferase (EC 2.3.2.2), encoded by ENSB:pNRdkmdVjD_chI4 or ENSB:5-cg40okjRQXEX2.
Subsystem: Cyanoamino acid metabolism

- Pyruvate + L-Aspartate4-semialdehyde => 2 H2O + H+ + Dihydrodipicolinate in the cytosol. L-Aspartate-4-semialdehyde hydro-lyase (adding pyruvate and cyclizing) (EC 4.2.1.52), encoded by ENSB:wzYLV66owKIQ8h8.
Subsystem: L-lysine biosynthesis I

- Glycerol-3-phosphate + strcoa => CoA + 1-octadecanoyl-sn-glycerol 3-phosphate in the cytosol. acyl-CoA:sn-glycerol-3-phosphate 1-O-acyltransferase (EC 2.3.1.15), encoded by ENSB:HT_RTYFQ_zpFnPA.
Subsystem: superpathway of phospholipid biosynthesis I (bacteria)

- L-Arabinonate => H2O + 2-Dehydro-3-deoxy-L-pentonate in the cytosol. L-Arabinonate hydro-lyase (EC 4.2.1.25), encoded by ENSB:gwTxU-fjuGqewlr.
Subsystem: Ascorbate and aldarate metabolism

- NADPH + Acrylyl-CoA <=> NADP + Propionyl-CoA in the cytosol. propanoyl-CoA:NADP+ 2-oxidoreductase (EC 1.3.1.-, 1.3.1.84), encoded by ENSB:RtR1_FOW2aNOXZ0.
- Fumarate + FADH2 => FAD + Succinate + H+ in the cytosol. Succinate:(acceptor) oxidoreductase (EC 1.3.99.1), encoded by ENSB:9GEBKvLRJy0xCzJ or ENSB:Du36P3M4SBbtSYy.
Subsystem: Carbon fixation pathways in prokaryotes

- H2O + 2-Deoxy-D-glucose 6-phosphate => Phosphate + H+ + 2-Deoxy-D-glucose in the cytosol. 2-Deoxy-D-glucose 6-phosphate phosphohydrolase (EC 3.1.3.68), encoded by ENSB:l7Fn0ihslAnLPip.
Subsystem: 2-deoxy-D-glucose 6-phosphate degradation

- O2 + H2O2 => 2 H+ + 2 O2- in the cytosol. Superoxide:superoxide oxidoreductase (EC 1.15.1.1), encoded by ENSB:Pxqe2Le27S29RX7.
Subsystem: superoxide radicals degradation

- ATP + H2CO3 + Geranoyl-CoA => ADP + Phosphate + H+ + Isohexenyl-glutaconyl-CoA in the cytosol. Geranoyl-CoA:carbon-dioxide ligase (ADP-forming) (EC 6.4.1.5), encoded by ENSB:DTh_w60rTscdHsi.
- 3-Hydroxy-3-(4-methylpent-3-en-1-yl)glutaryl-CoA <=> Acetate + 7-Methyl-3-oxo-6-octenoyl-CoA in the cytosol. 3-hydroxy-3-(4-methylpent-3-en-1-yl)glutaryl-CoA acetate-lyase (7-methyl-3-oxooct-6-enoyl-CoA-forming) (EC 4.1.3.26, 4.1.3.4), encoded by ENSB:iBQ5HO5ZNkJCXyD.
Subsystem: Geraniol degradation

- ATP + L-Proline + tRNA(Pro) => PPi + AMP + 2 H+ + L-Prolyl-tRNA(Pro) in the cytosol. L-Proline:tRNA(Pro) ligase (AMP-forming) (EC 6.1.1.15), encoded by ENSB:3Rnts3IaJ6-qsTh.
Subsystem: Aminoacyl-tRNA biosynthesis

- Isopentenyldiphosphate + Farnesyldiphosphate => PPi + H+ + trans,trans,cis-Geranylgeranyl diphosphate in the cytosol. Farnesyl diphosphate:Isopentenyl diphosphate farnesyl cistransferase (EC 2.5.1.-), encoded by ENSB:G1lCPfT8GHGDPiM.
Subsystem: rubber biosynthesis

- ADP-L-glycero-D-manno-heptose + heptosyl-kdo2-lipidA <=> ADP + heptosyl-heptosyl-kdo2-lipidA in the cytosol. heptosyltransferase II (LPS core synthesis) (EC 2.-.-.-), encoded by ENSB:1OlzyuZP4wscPTx.
Subsystem: Lipid A-core biosynthesis (E. coli K-12)

- NADH + H+ + Butanal <=> NAD + n-Butanol in the cytosol. rxn02527 (EC 1.1.1.-), encoded by ENSB:GNfwePEBv_Fd6RK.
- ATP + CoA + Acetoacetate => PPi + AMP + H+ + Acetoacetyl-CoA in the cytosol. Acetoacetate:CoA ligase (AMP-forming) (EC 6.2.1.16), encoded by (ENSB:J-hwXPhMaGaatdo or ENSB:blvJqFEngpMSjU- or ENSB:LMp5xl7IvdChi6d or ENSB:EaU_Y4-pTlSZUWi or ENSB:D0YLd9qCosP_hXn) and ENSB:TDIk-s2c3op4HHV.
Subsystem: Butanoate metabolism

- D-fructose-1-phosphate <=> Glycerone-phosphate + D-Glyceraldehyde in the cytosol. D-Fructose 1-phosphate D-glyceraldehyde-3-phosphate-lyase (EC 4.1.2.13), encoded by ENSB:o_cFBFFKYnue98G.
Subsystem: Fructose and mannose metabolism

- Phosphoenolpyruvate + Glycerone <=> Pyruvate + Glycerone-phosphate in the cytosol. Phosphoenolpyruvate:glycerone phosphotransferase (EC 2.7.1.121), encoded by ENSB:NdSxRmZ-TqsseRp.
Subsystem: glycerol degradation V

- NADP + S-(Hydroxymethyl)glutathione <=> NADPH + H+ + S-Formylglutathione in the cytosol. S-(hydroxymethyl)glutathione:NADP+ oxidoreductase (EC 1.1.1.284), encoded by ENSB:gQIyPKxPvzfx6vQ.
Subsystem: formaldehyde oxidation II (glutathione-dependent)

- NAD + 6-Phospho-D-gluconate => NADH + CO2 + D-Ribulose5-phosphate in the cytosol. rxn11040 (EC 1.1.1.343, 1.1.1.44), encoded by ENSB:-Lxe1GGBLFK0Nzv.
Subsystem: heterolactic fermentation

- ADP [cytosol] + Phosphate [cytosol] + 4 H+ [extracellular] <=> H2O [cytosol] + ATP [cytosol] + 3 H+ [cytosol]. F(1)-ATPase (EC 3.6.3.14, 7.1.2.2), encoded by ENSB:Cd5_Q-kYh86d3bX or ENSB:YaBGhuY5ElbBxKt or (ENSB:NTznAHRcJCwpLG3 and ENSB:FtLxlUzNtSzyFr7 and ENSB:jQPp5kiwvL7BfRe and ENSB:oQ8nldKHnr01vX5 and ENSB:tUCuemtzX1enuR2 and ENSB:qwpZfOzpQj4R_cF) or ENSB:2Pl0evHTuHTOORd.
Subsystem: ATP biosynthesis

- S-Adenosyl-L-methionine + UroporphyrinogenIII <=> S-Adenosyl-homocysteine + H+ + Precorrin 1 in the cytosol. S-adenosyl-L-methionine:uroporphyrinogen-III C-methyltransferase (EC 2.1.1.107), encoded by ENSB:5Y_iiIELDAMb13I.
- S-Adenosyl-L-methionine + Precorrin 1 <=> S-Adenosyl-homocysteine + Precorrin 2 in the cytosol. S-adenosyl-L-methionine:precorrin-1 C-methyltransferase (EC 2.1.1.107), encoded by ENSB:5Y_iiIELDAMb13I.
Subsystem: adenosylcobalamin biosynthesis II (aerobic)

- L-Alanine <=> D-Alanine in the cytosol. alanine racemase (EC 5.1.1.1), encoded by ENSB:2u_KGyzppRYCARs.
- ATP + 2 D-Alanine => ADP + Phosphate + H+ + Ala-Ala in the cytosol. D-AlanineD-Alanine ligase (ADP-forming) (EC 6.3.2.4), encoded by ENSB:CaZBjM_R9_xgBZ_.
Subsystem: D-Alanine metabolism

- D-Lactate + Ubiquinone-8 => Pyruvate + Ubiquinol-8 in the cytosol. D-lactate dehydrogenase (EC 1.1.-.-, 1.1.2.4, 1.1.5.-), encoded by ENSB:j8T8jNW0ly66sDV.
Subsystem: superpathway of methylglyoxal degradation

- NADH + H+ + Ubiquinone-8 => NAD + Ubiquinol-8 in the cytosol. dihydronicotinamide adenine dinucleotide-coenzyme Q reductase (EC 1.6.5.2, 1.6.5.3, 1.6.5.9), encoded by ENSB:JeoRYTDhP8nhVB1 or ENSB:mA8X6WEx507clP_.
- Succinate + Ubiquinone-8 <=> Fumarate + Ubiquinol-8 in the cytosol. fumarate reductase complex (i.e. FRD, involved in anaerobic respiration, repressed in aerobic respiration) (EC 1.3.5.1, 1.3.99.1), encoded by ENSB:7Gv4zETyx_0Eh7W or ENSB:FINFQgxLP3Nmadi or ENSB:xiQedbPI6vETbyY or ENSB:Yvh_nih38pWmY7Y or (ENSB:Du36P3M4SBbtSYy and ENSB:9GEBKvLRJy0xCzJ) or ENSB:m6nPAa3vT8BfFAu or ENSB:6X1pX8Jh54I4YjJ.
Subsystem: aerobic respiration I (cytochrome c)

- HMG-CoA <=> Acetyl-CoA + Acetoacetate in the cytosol. (S)-3-hydroxy-3-methylglutaryl-CoA acetoacetate-lyase (acetyl-CoA-forming) (EC 4.1.3.4), encoded by ENSB:iBQ5HO5ZNkJCXyD.
- Succinyl-CoA + Acetoacetate <=> Succinate + Acetoacetyl-CoA in the cytosol. succinyl-CoA:acetoacetate CoA-transferase (EC 2.8.3.5), encoded by ENSB:cIf8jKp1XizEKtC or ENSB:hYwrVwIVmXvGaH4.
Subsystem: Synthesis and degradation of ketone bodies

- H2O + strcoa => CoA + H+ + ocdca in the cytosol. Stearoyl-CoA hydrolase (EC 3.1.2.2), encoded by ENSB:exX_y0ozQWzuYTR.
Subsystem: Biosynthesis of unsaturated fatty acids

- Isopentenyldiphosphate + Geranylgeranyl diphosphate => PPi + H+ + pendp in the cytosol. geranylgeranyl-diphosphate:isopentenyl-diphosphate transtransferase (EC 2.5.1.81), encoded by ENSB:SJei1J0U6nXxh5U.
Subsystem: ophiobolin F biosynthesis

- H2O + ATP + Selenide => Phosphate + AMP + 2 H+ + Selenophosphate in the cytosol. ATP:selenide, water phosphotransferase (EC 2.7.9.3), encoded by ENSB:PwwvXt4wR0Q68aP.
Subsystem: Selenocompound metabolism

- H2O + Pyruvate + Ubiquinone-8 => CO2 + Acetate + Ubiquinol-8 in the cytosol. pyruvic (cytochrome b1) dehydrogenase (EC 1.2.2.2, 1.2.5.1), encoded by ENSB:C3rUZycsc_wH0Hw.
Subsystem: pyruvate to cytochrome bo oxidase electron transfer

- ATP + CoA + ocdca => PPi + AMP + H+ + strcoa in the cytosol. acyl-coenzyme A ligase (EC 6.2.1.3), encoded by ENSB:J-hwXPhMaGaatdo or ENSB:blvJqFEngpMSjU- or ENSB:LMp5xl7IvdChi6d or ENSB:EaU_Y4-pTlSZUWi or ENSB:D0YLd9qCosP_hXn.
- ATP + CoA + Myristic acid => PPi + AMP + H+ + Myristoyl-CoA in the cytosol. acyl-coenzyme A ligase (EC 6.2.1.3), encoded by ENSB:J-hwXPhMaGaatdo or ENSB:blvJqFEngpMSjU- or ENSB:LMp5xl7IvdChi6d or ENSB:EaU_Y4-pTlSZUWi or ENSB:D0YLd9qCosP_hXn.
Subsystem: long-chain fatty acid activation

- FADH2 + Methacrylyl-CoA => FAD + H+ + Isobutyryl-CoA in the cytosol. isobutyryl-CoA dehydrogenase (EC 1.3.8.-), encoded by ENSB:y3Yb6CS3cp9ogcB.
Subsystem: L-valine degradation I

- H2O + 4-Nitrophenyl phosphate => Phosphate + PNP in the cytosol. 4-Nitrophenyl phosphate phosphohydrolase (EC 3.1.3.1, 3.1.3.2, 3.1.3.41), encoded by ENSB:ize17--76IJBOVw or ENSB:WMa7cIsTem5uRfx or ENSB:dG86S3hpHGsHY69 or ENSB:V_Ho9BO7o8bLg7X.
Subsystem: Aminobenzoate degradation

- S-Dihydroorotate + Ubiquinone-8 => Orotate + Ubiquinol-8 in the cytosol. (S)-dihydroorotate:quinone oxidoreductase (EC 1.3.3.1, 1.3.5.2), encoded by ENSB:AuZBpoAptxZtqAr.
Subsystem: superpathway of histidine, purine, and pyrimidine biosynthesis

- ATP + Decanoate + ACP => PPi + AMP + H+ + Decanoyl-ACP in the cytosol. acyl-[acyl-carrier-protein] synthetase  (n-C10:0) (EC 6.2.1.20), encoded by ENSB:Y2CBBpyfhw8EfNt or ENSB:-TZOgUcF7eVlono or ENSB:BByLyc1qHYsfVeu or ENSB:JsA4J0GWPKeyaym.
Subsystem: 9-decynoate biosynthesis

- ATP + Formate + GAR => ADP + Phosphate + H+ + N-Formyl-GAR in the cytosol. glycinamide ribonucleotide transformylase (EC 2.1.2.-), encoded by ENSB:UVQAhKOl-gg8inY.
Subsystem: superpathway of purine nucleotides de novo biosynthesis II

- NADP + D-glucose-6-phosphate <=> NADPH + H+ + 6-phospho-D-glucono-1-5-lactone in the cytosol. D-glucose-6-phosphate:NADP+ 1-oxidoreductase (EC 1.1.1.363, 1.1.1.49), encoded by ENSB:19d_viKWI_dLl3s.
Subsystem: pentose phosphate pathway (oxidative branch) I

- 2 H+ + 4-Amino-2-methyl-5-diphosphomethylpyrimidine + (2R,5Z)-4-methyl-5-[2-(phosphonatooxy)ethylidene]-2,5-dihydro-1,3-thiazole-2-carboxylate => CO2 + PPi + Thiamine phosphate in the cytosol. thiamin phosphate synthase (EC 2.5.1.3), encoded by ENSB:C0ovafWCne3fw-B.
Subsystem: thiamine diphosphate biosynthesis I (E. coli)

- PPi + Adenylated-ThiS-Proteins => ATP + C-terminal Gly-Gly residue in the cytosol. ATP:[ThiS] adenylyltransferase (EC 2.7.7.73, 2.7.7.M15), encoded by ENSB:w-sJ9eez2F_373U.
- 2 H2O + H+ + (2R,5Z)-4-methyl-5-[2-(phosphonatooxy)ethylidene]-2,5-dihydro-1,3-thiazole-2-carboxylate + C-terminal Gly-Gly residue => 1-deoxy-D-xylulose5-phosphate + Iminoglycine + C-terminal Gly-NH-CH(2)-C(O)SH residue in the cytosol. thiazole synthase (EC 2.8.1.10), encoded by ENSB:NE1WJvgmZhCpWIT.
Subsystem: thiazole biosynthesis II (aerobic bacteria)

- H+ + Molybdopterin + Mo-molybdopterin <=> H2O + bis(molybdenum cofactor) in the cytosol. rxn41683_c0, encoded by ENSB:bqdC7WGubGMYxPJ.
- 2 GTP + bis(molybdenum cofactor) <=> 2 PPi + bis(guanylyl molybdopterin) cofactor in the cytosol. rxn44539_c0 (EC 2.7.7.77), encoded by ENSB:bqdC7WGubGMYxPJ.
Subsystem: bis(guanylyl molybdenum cofactor) biosynthesis

- CTP + Mo-molybdopterin <=> PPi + MCD in the cytosol. molybdenum cofactor cytidylyltransferase (EC 2.7.7.76), encoded by ENSB:ODPFj2bfJfCBKqF.
Subsystem: cytidylyl molybdenum cofactor biosynthesis

- FMNH2 + DMAP <=> Phosphate + 3,3,4,5-tetramethyl-7-[(2S,3S,4R)-2,3,4-trihydroxy-5-(phosphonatooxy)pentyl]-2,3-dihydro-1H,7H-naphtho[1,8-fg]pteridine-9,11(8H,10H)-dione in the cytosol. rxn46694_c0 (EC 2.5.1.129), encoded by ENSB:KKpkixv2LUhGMPQ.
Subsystem: prenylated FMNH2 biosynthesis

- L-Lysine + 8-Amino-7-oxononanoate <=> 7-8-Diaminononanoate + Allysine in the cytosol. L-lysine:8-amino-7-oxononanoate aminotransferase (EC 2.6.1.105), encoded by ENSB:LHhOwgJf5_p6QO_.
Subsystem: biotin biosynthesis II

- NADPH + S-Adenosyl-L-methionine + L-Tyrosine <=> NADP + L-Methionine + p-Cresol + 5'-Deoxyadenosine + Iminoglycine in the cytosol. rxn42709_c0 (EC 4.1.99.19), encoded by ENSB:qnnvAZ9198KdyBu.
Subsystem: thiazole biosynthesis I (facultative anaerobic bacteria)

- GTP + Mo-molybdopterin <=> PPi + MGD in the cytosol. MobA (EC 2.7.7.77), encoded by ENSB:bqdC7WGubGMYxPJ.
Subsystem: guanylyl molybdenum cofactor biosynthesis

- NAD + CoA + Pyruvate => NADH + CO2 + Acetyl-CoA in the cytosol. pyruvate:NAD+ 2-oxidoreductase (CoA-acetylating) (EC 1.2.1.-, 1.2.1.M10, 1.2.4.1), encoded by ENSB:VzD4uoRJWHK8vSE or ENSB:oT9uOY0qKAtTVbF or ENSB:bTyigyj0jDsz2yZ or ENSB:VzD4uoRJWHK8vSE.
Subsystem: pyruvate fermentation to acetate and lactate I

- H2O [cytosol] + ATP [cytosol] + tungstate [extracellular] => ADP [cytosol] + Phosphate [cytosol] + H+ [cytosol] + tungstate [cytosol]. tungstate transport via ABC system (periplasm) (EC 7.3.2.g), encoded by ENSB:iw67SuPcVj3Ac8O or ENSB:BiGPgKEezI1-tgQ or ENSB:NhsetuFzx9n9J4t.
Subsystem: bis(tungstenpterin) cofactor biosynthesis

- H2O + 1-Hydroxy-2-methyl-2-butenyl 4-diphosphate + Oxidized-flavodoxins <=> 2 H+ + 2-C-methyl-D-erythritol2-4-cyclodiphosphate + Reduced-flavodoxins in the cytosol. rxn43581_c0 (EC 1.17.7.3), encoded by ENSB:glou9_3cA-yHP5c.
Subsystem: methylerythritol phosphate pathway I

- UDP-2-acetamido-2,6-dideoxy-beta-L-talose <=> UDP-2-acetamido-2,6-dideoxy-L-galactose(2-) in the cytosol. UDP-2-acetamido-2,6-dideoxy-beta-L-talose 2-epimerase (EC 5.1.3.28), encoded by ENSB:QWnH--6K1-ZBEJV.
Subsystem: UDP-N-acetyl-beta-L-fucosamine biosynthesis

- Octanoyl-ACP + Gcv-H <=> H+ + ACP + N(6)-octanoyl-L-lysine residue in the cytosol. octanoyl:GcvH transferase (EC 2.3.1.181), encoded by ENSB:eJq3dJjcaMSp7Vq.
Subsystem: lipoate biosynthesis and incorporation III (Bacillus)

- NADPH + O2 + Ornithine <=> H2O + NADP + (2S)-2-azaniumyl-5-(hydroxyamino)pentanoate in the cytosol. rxn42682_c0 (EC 1.14.13.195), encoded by ENSB:lmeDn7ojKlDlZUP.
Subsystem: pyoverdine I biosynthesis

- Phosphate + Maltotetraose => Glucose-1-phosphate + Amylotriose in the cytosol. maltodextrin phosphorylase (EC 2.4.1.1), encoded by ENSB:iDslKHbCMDWkwlv.
Subsystem: glycogen degradation I

- 2-Amino-3-carboxymuconate semialdehyde => H2O + Quinolinate in the cytosol. rxn02989, no gene assigned.
Subsystem: Tryptophan metabolism

- H2O2 + 2-Oxo-6-aminocaproate => H2O + CO2 + 5-Aminopentanoate in the cytosol. RXN-8243, no gene assigned.
Subsystem: L-lysine degradation VII